One subsystem of bin_016 (David-Lee86/min-com-choc), a genome-scale metabolic model of an organism or community that the file does not name: 9 reactions and 13 genes.

- D-erythrose 4-phosphate + D-xylulose 5-phosphate <-> β-D-fructofuranose 6-phosphate + D-glyceraldehyde 3-phosphate in the cytosol. D-Fructose 6-phosphate:D-glyceraldehyde-3-phosphate glycolaldehyde transferase, encoded by (bin_016_contig46_54999_55481_-) or (bin_016_contig46_54162_54395_-) or (bin_016_contig46_55349_56149_-) or (bin_016_contig46_54457_54846_-).
- D-sedoheptulose 7-phosphate + D-glyceraldehyde 3-phosphate <-> β-D-fructofuranose 6-phosphate + D-erythrose 4-phosphate in the cytosol. Sedoheptulose-7-phosphate:D-glyceraldehyde-3-phosphate, encoded by (bin_016_contig38_628_771_+) or (bin_016_contig38_54_461_+).
- ATP + β-D-fructofuranose 6-phosphate -> H+ + ADP + β-D-fructofuranose 1,6-bisphosphate in the cytosol. 6-phosphofructokinase, no gene assigned.
- β-D-fructofuranose 1,6-bisphosphate <-> glycerone phosphate + D-glyceraldehyde 3-phosphate in the cytosol. 1,6-Diphosphofructose aldolase, no gene assigned.
- D-sedoheptulose 7-phosphate + D-glyceraldehyde 3-phosphate <-> D-ribose 5-phosphate + D-xylulose 5-phosphate in the cytosol. Sedoheptulose-7-phosphate:D-glyceraldehyde-3-phosphate, encoded by (bin_016_contig46_54999_55481_-) or (bin_016_contig46_54162_54395_-) or (bin_016_contig46_55349_56149_-) or (bin_016_contig46_54457_54846_-).
- D-ribose 5-phosphate <-> D-ribulose 5-phosphate in the cytosol. D-Ribose-5-phosphate ketol-isomerase, encoded by (bin_016_contig56_46532_46663_+) or (bin_016_contig60_31284_31541_-) or (bin_016_contig56_46177_46344_+) or (bin_016_contig60_31118_31384_-).
- D-ribulose 5-phosphate + formaldehyde -> hexulose 6-phosphate in the cytosol. D-arabino-3-Hexulose 6-phosphate formaldehyde-lyase, encoded by bin_016_contig32_5525_6025_-.
- hexulose 6-phosphate -> β-D-fructofuranose 6-phosphate in the cytosol. 3-hexulose-6-phosphate isomerase, encoded by bin_016_contig32_4857_5399_-.
- D-ribulose 5-phosphate <-> D-xylulose 5-phosphate in the cytosol. D-Ribulose-5-phosphate 3-epimerase, encoded by bin_016_contig22_11569_12222_-.

Subsystem: formaldehyde assimilation II (assimilatory RuMP Cycle)